One subsystem of Model Exported from COBRA Toolbox (emilpaulitz/PCM), a genome-scale metabolic model of an organism or community that the file does not name: 8 reactions and 5 genes.

1. PIMCAR carboxy-lyase, EC 4.1.1.21
   5-Aminoimidazole ribonucleotide + CO2, carbon dioxide + 0.209798 prot_G00554 -> H+, proton + 5-amino-1-(5-phosphonato-D-ribosyl)imidazolium-4-carboxylate  (chloroplast)
   Genes: ATAre_6_2G36340

2. 1-(5-phospho-D-ribosyl)-5-amino-4-imidazolecarboxylate carboxy-lyase, EC 4.1.1.21
   H+, proton + 5-amino-1-(5-phosphonato-D-ribosyl)imidazolium-4-carboxylate + 0.209798 prot_G00554 -> 5-Aminoimidazole ribonucleotide + CO2, carbon dioxide  (chloroplast)
   Genes: ATAre_6_2G36340

3. 1-(5-phospho-D-ribosyl)-5-amino-4-imidazolecarboxylate carboxy-lyase (reversible), EC 4.1.1.21
   5-Aminoimidazole ribonucleotide + CO2, carbon dioxide + 0.209798 prot_G00554 -> H+, proton + 5-amino-1-(5-phosphonato-D-ribosyl)imidazolium-4-carboxylate  (chloroplast)
   Genes: ATAre_6_2G36340

4. SAICAR synthetase, EC 6.3.2.6
   Adenosine 5-triphosphate + Aspartate + 5-amino-1-(5-phosphonato-D-ribosyl)imidazolium-4-carboxylate + 0.138688 prot_G00830 -> Adenosine 5-diphosphate + Orthophosphate + 2 H+, proton + (2S)-2-[5-amino-1-(5-O-phosphonato-beta-D-ribosyl)imidazole-4-carboxamido]succinate  (chloroplast)
   Genes: ATAre_6_3G30220

5. 1-(5'-phosphoribosyl)-5-amino-4-(N-succinocarboxamide)-imidazole AMP-lyase, EC 4.3.2.2
   (2S)-2-[5-amino-1-(5-O-phosphonato-beta-D-ribosyl)imidazole-4-carboxamido]succinate + 1.83415 prot_G00073 -> 5-amino-1-(5-phospho-D-ribosyl)imidazole-4-carboxamide + Fumarate  (chloroplast)
   Genes: ATAre_6_1G41180

6. 1-(5'-phosphoribosyl)-5-amino-4-(N-succinocarboxamide)-imidazole AMP-lyase, EC 4.3.2.2
   (2S)-2-[5-amino-1-(5-O-phosphonato-beta-D-ribosyl)imidazole-4-carboxamido]succinate + 1.85504 prot_G01075 -> 5-amino-1-(5-phospho-D-ribosyl)imidazole-4-carboxamide + Fumarate  (chloroplast)
   Genes: ATAre_6_4G25870

7. IMP 1,2-hydrolase (decyclizing), EC 3.5.4.10
   H2O, water + Inosine 5-Monophosphate + 1.74961 prot_G00536 -> 5-Formamidoimidazole-4-carboxamide ribotide  (chloroplast)
   Genes: ATAre_6_2G33760

8. IMP 1,2-hydrolase (decyclizing) (reversible), EC 3.5.4.10
   5-Formamidoimidazole-4-carboxamide ribotide + 1.74961 prot_G00536 -> H2O, water + Inosine 5-Monophosphate  (chloroplast)
   Genes: ATAre_6_2G33760

Subsystem: MetaCyc:inosine-5'-phosphate biosynthesis II